One subsystem of Bacillus_subtilis_subsp._subtilis_str._168_SEED_model (yw595/SEED), a genome-scale metabolic model of Bacillus subtilis subsp. subtilis str. 168: 18 reactions and 4 genes.
The model file names no subsystems; reactions are grouped by the subsystem or pathway that their identifiers have in BiGG, VMH, KEGG or MetaCyc, so a group may be only a fragment of its pathway.

1. Acetyl-CoA:acetyl-CoA C-acetyltransferase, EC 2.3.1.9
   Acetyl-CoA + Butyryl-CoA <-> CoA + 3-Oxohexanoyl-CoA  (cytosol)
   Genes: peg.3288

2. (S)-Hydroxyhexanoyl-CoA:NAD+ oxidoreductase, EC 1.1.1.35
   NAD + (S)-Hydroxyhexanoyl-CoA <-> NADH + H+ + 3-Oxohexanoyl-CoA  (cytosol)
   Genes: peg.3289

3. Hexanoyl-CoA:acetyl-CoA C-acyltransferase, EC 2.3.1.16
   Acetyl-CoA + Hexanoyl-CoA <-> CoA + 3-Oxooctanoyl-CoA  (cytosol)
   Genes: peg.3288

4. (S)-Hydroxyoctanoyl-CoA:NAD+ oxidoreductase, EC 1.1.1.35
   NAD + (S)-Hydroxyoctanoyl-CoA <-> NADH + H+ + 3-Oxooctanoyl-CoA  (cytosol)
   Genes: peg.3289

5. Octanoyl-CoA:acetyl-CoA C-acyltransferase, EC 2.3.1.16
   Acetyl-CoA + Octanoyl-CoA <-> CoA + 3-Oxodecanoyl-CoA  (cytosol)
   Genes: peg.3288

6. (S)-Hydroxydecanoyl-CoA:NAD+ oxidoreductase, EC 1.1.1.35
   NAD + (S)-Hydroxydecanoyl-CoA <-> NADH + H+ + 3-Oxodecanoyl-CoA  (cytosol)
   Genes: peg.3289

7. Decanoyl-CoA:acetyl-CoA C-acyltransferase, EC 2.3.1.16
   Acetyl-CoA + Decanoyl-CoA <-> CoA + 3-Oxododecanoyl-CoA  (cytosol)
   Genes: peg.3288

8. (S)-3-Hydroxydodecanoyl-CoA:NAD+ oxidoreductase, EC 1.1.1.35
   NAD + (S)-3-Hydroxydodecanoyl-CoA <-> NADH + H+ + 3-Oxododecanoyl-CoA  (cytosol)
   Genes: peg.3289

9. Lauroyl-CoA:acetyl-CoA C-acyltransferase, EC 2.3.1.16
   Acetyl-CoA + Lauroyl-CoA <-> CoA + 3-Oxotetradecanoyl-CoA  (cytosol)
   Genes: peg.3288

10. (S)-3-Hydroxytetradecanoyl-CoA:NAD+ oxidoreductase, EC 1.1.1.35
   NAD + (S)-3-Hydroxytetradecanoyl-CoA <-> NADH + H+ + 3-Oxotetradecanoyl-CoA  (cytosol)
   Genes: peg.3289

11. myristoyl-CoA:acetylCoA C-myristoyltransferase, EC 2.3.1.16
   Acetyl-CoA + Myristoyl-CoA <-> CoA + 3-Oxopalmitoyl-CoA  (cytosol)
   Genes: peg.3288

12. (S)-3-Hydroxyhexadecanoyl-CoA:NAD+ oxidoreductase, EC 1.1.1.35
   NAD + (S)-3-Hydroxyhexadecanoyl-CoA <-> NADH + H+ + 3-Oxopalmitoyl-CoA  (cytosol)
   Genes: peg.3289

13. (S)-Hydroxyhexanoyl-CoA hydro-lyase, EC 4.2.1.17
   (S)-Hydroxyhexanoyl-CoA <-> H2O + (2E)-Hexenoyl-CoA  (cytosol)
   Genes: (peg.1825) or (peg.2857)

14. (S)-Hydroxyoctanoyl-CoA hydro-lyase, EC 4.2.1.17
   (S)-Hydroxyoctanoyl-CoA <-> H2O + (2E)-Octenoyl-CoA  (cytosol)
   Genes: (peg.1825) or (peg.2857)

15. (S)-Hydroxydecanoyl-CoA hydro-lyase, EC 4.2.1.17
   (S)-Hydroxydecanoyl-CoA <-> H2O + (2E)-Decenoyl-CoA  (cytosol)
   Genes: (peg.2857) or (peg.1825)

16. (S)-3-Hydroxydodecanoyl-CoA hydro-lyase, EC 4.2.1.17
   (S)-3-Hydroxydodecanoyl-CoA <-> H2O + (2E)-Dodecenoyl-CoA  (cytosol)
   Genes: (peg.2857) or (peg.1825)

17. (S)-3-Hydroxytetradecanoyl-CoA hydro-lyase, EC 4.2.1.17
   (S)-3-Hydroxytetradecanoyl-CoA <-> H2O + (2E)-Tetradecenoyl-CoA  (cytosol)
   Genes: (peg.2857) or (peg.1825)

18. (S)-3-Hydroxyhexadecanoyl-CoA hydro-lyase, EC 4.2.1.17
   (S)-3-Hydroxyhexadecanoyl-CoA <-> H2O + (2E)-Hexadecenoyl-CoA  (cytosol)
   Genes: (peg.1825) or (peg.2857)

Genes: peg.3288, peg.1825, peg.2857, peg.3289

Subsystem: Fatty acid elongation